One subsystem of NT5005 (franciscozorrilla/melanie_screen_GEMs), a genome-scale metabolic model of an organism or community that the file does not name: 6 reactions and 4 genes.
The model file names no subsystems; reactions are grouped by the subsystem or pathway that their identifiers have in BiGG, VMH, KEGG or MetaCyc, so a group may be only a fragment of its pathway.

1. Hydroxymethylpyrimidine kinase (CTP)
   4-Amino-5-hydroxymethyl-2-methylpyrimidine + CTP → 4-Amino-2-methyl-5-phosphomethylpyrimidine + CDP + H+  (cytosol)
   Genes: NZ_CP022413_2_1558

2. Hydroxymethylpyrimidine kinase (UTP)
   4-Amino-5-hydroxymethyl-2-methylpyrimidine + UTP → 4-Amino-2-methyl-5-phosphomethylpyrimidine + H+ + UDP  (cytosol)
   Genes: NZ_CP022413_2_1558

3. Hydroxymethylpyrimidine kinase (GTP)
   4-Amino-5-hydroxymethyl-2-methylpyrimidine + GTP → 4-Amino-2-methyl-5-phosphomethylpyrimidine + GDP + H+  (cytosol)
   Genes: NZ_CP022413_2_1558

4. Phosphopantothenate-cysteine ligase, EC 6.3.2.5
   D-4'-Phosphopantothenate + CTP + L-Cysteine → N-((R)-4-Phosphopantothenoyl)-L-cysteine + CDP + H+ + Phosphate  (cytosol)
   Genes: NZ_CP022413_2_580

5. Oxygen Independent coproporphyrinogen-III oxidase
   2 S-Adenosyl-L-methionine + Coproporphyrinogen III + 2 NADPH + 2 Ferredoxin (oxidized form 4:2) → 2 CO2 + 2 5'-Deoxyadenosine + 2 H+ + 2 L-Methionine + 2 NADP+ + Protoporphyrinogen IX + 2 Ferredoxin (reduced form 4:2)  (cytosol)
   Genes: NZ_CP022413_2_774

6. 2C-methyl-D-erythritol 2,4 cyclodiphosphate dehydratase
   2-C-methyl-D-erythritol 2,4-cyclodiphosphate + H+ + Ferredoxin (reduced form 4:2) → 1-hydroxy-2-methyl-2-(E)-butenyl 4-diphosphate + H2O + Ferredoxin (oxidized form 4:2)  (cytosol)
   Genes: NZ_CP022413_2_2425

Genes: NZ_CP022413_2_774, NZ_CP022413_2_1558, NZ_CP022413_2_2425, NZ_CP022413_2_580

Subsystem: Vitamins and Cofactor Biosynthesis